One subsystem of 1580.66 (emmamglass/ProbioticsAndWomensHealth), a genome-scale metabolic model of Levilactobacillus brevis: 20 reactions and 18 genes.
The model file names no subsystems; reactions are grouped by the subsystem or pathway that their identifiers have in BiGG, VMH, KEGG or MetaCyc, so a group may be only a fragment of its pathway.
Identifiers like fpe:Ferpe_0257 are KEGG genes, often of other species, which seem to stand in for this genome's matching genes.

reaction | equation | compartment | EC | gene rule | PMID
L-Cystine L-Cysteine-Lyase (Deaminating) | L-Cystine + H2O ⇌ Thiocysteine + NH3 + Pyruvate | cytosol | 4.4.1.1, 4.4.1.8 | fpe:Ferpe_0257 or fia:NA23_01565 or lbr:LVIS_0300 | -
Beta-cystathionase | (2R)-2-azaniumyl-4-{[(2R)-2-azaniumyl-2-carboxylatoethyl]sulfanyl}butanoate + H2O → Homocysteine + NH3 + Pyruvate | cytosol | 4.4.1.8 | fpe:Ferpe_0257 or fia:NA23_01565 or lbr:LVIS_0300 | -
5-Methyltetrahydrofolate:L-homocysteine S-methyltransferase | 5-Methyltetrahydrofolate + Homocysteine ⇌ L-Methionine + Tetrahydrofolate | cytosol | 2.1.1.13 | daa:AKL17_2636 | -
L-methionine:oxidized-thioredoxin S-oxidoreductase | L-Methionine + H2O + trdox ⇌ L-Methionine S-oxide + trdrd | cytosol | 1.8.4.13, 1.8.4.14 | lbr:LVIS_1258 | -
2-keto-4-methylthiobutyrate transamination | 4-methylthio 2-oxobutyrate + L-Glutamate ⇌ 2-Oxoglutarate + L-Methionine | cytosol | 2.6.1.5, 2.6.1.57 | mdv:C5Q96_00430 | -
L-Cysteate:2-oxoglutarate aminotransferase | 2-Oxoglutarate + L-Cysteate ⇌ 3-Sulfopyruvate + L-Glutamate | cytosol | 2.6.1.1 | tme:Tmel_0376 | -
3-Sulfino-L-Alanine:2-Oxoglutarate Aminotransferase | 2-Oxoglutarate + 3-Sulfinoalanine ⇌ 3-Sulfinopyruvate + L-Glutamate | cytosol | 2.6.1.1 | tme:Tmel_0376 | -
CGT | Mercaptopyruvate + L-Glutamate ⇌ 2-Oxoglutarate + L-Cysteine | cytosol | 2.6.1.1, 2.6.1.3 | tme:Tmel_0376 | -
L-Cysteine Hydrogen-Sulfide-Lyase (Deaminating; Pyruvate-Forming) | L-Cysteine + H2O → NH3 + Pyruvate + H2S + H+ | cytosol | 4.1.99.1, 4.4.1.1, 4.4.1.28 | fpe:Ferpe_0257 or fia:NA23_01565 or lbr:LVIS_0300 | -
Cysteine Synthase | H2S + O-Acetyl-L-serine → Acetate + L-Cysteine | cytosol | 2.5.1.47, 2.5.1.65 | pfla:Pflav_073950 | -
Methionine Adenosyltransferase | H2O + ATP + L-Methionine → Phosphate + PPi + S-Adenosyl-L-methionine + H+ | cytosol | 2.5.1.6 | lbk:LVISKB_1470 | -
5-Methyltetrahydropteroyltriglutamate---Homocysteine S-Methyltransferase | Homocysteine + 5-Methyltetrahydropteroyltri-L-glutamate → L-Methionine + Tetrahydropteroyltri-L-glutamate | cytosol | 2.1.1.14 | lbr:LVIS_0258 | -
Serine Acetyltransferase | Acetyl-CoA + L-Serine ⇌ O-Acetyl-L-serine + CoA | cytosol | 2.3.1.30 | ooe:OEOE_0080 | -
Homoserine O-Succinyltransferase | L-Homoserine + Succinyl-CoA → O-Succinyl-L-homoserine + CoA | cytosol | 2.3.1.46 | mru:mru_1205 | -
Acetyl-CoA:L-homoserine O-acetyltransferase | Acetyl-CoA + L-Homoserine → O-Acetyl-L-homoserine + CoA | cytosol | 2.3.1.31 | mru:mru_1205 | -
S-Adenosyl-L-homocysteine homocysteinylribohydrolase | H2O + S-Adenosyl-homocysteine ⇌ S-Ribosylhomocysteine + Adenine | cytosol | 3.2.2.9 | lbr:LVIS_1437 | -
S-Methyl-5'-Thioadenosine:Phosphate S-Methyl-5-Thio-Alpha-D-Ribosyl-Transferase | methylthioribose-1-phosphate + Adenine → 5-Methylthioadenosine + Phosphate | cytosol | 2.4.2.28 | thep:DYI95_005460 or thef:E1B22_09150 | -
5'-methylthioadenosine nucleosidase | H2O + 5-Methylthioadenosine ⇌ 5-Methylthio-D-ribose + Adenine | cytosol | 3.2.2.16, 3.2.2.9 | lbr:LVIS_1437 | -
S-(5-deoxy-D-ribos-5-yl)-L-homocysteine homocysteine-lyase[(4S)-4,5-dihydroxypentan-2,3-dione-forming] | S-Ribosylhomocysteine → N-(3-Oxododecanoyl)homoserine lactone + Homocysteine | cytosol | 4.4.1.21 | lbk:LVISKB_0350 | -
3-Mercaptolactate:NAD+ oxidoreductase | 3-Mercaptolactate + NAD ⇌ NADH + H+ + Mercaptopyruvate | cytosol | 1.1.1.27 | lbr:LVIS_0514 or lbk:LVISKB_1351 | -

Subsystem: Cysteine and methionine metabolism